Anaerotruncus_sp__G3(2012)_SEED_model (LuisSoares/MMinte): Naphthalene degradation
Organism: Anaerotruncus sp. G3(2012)
7 reactions and 4 genes.
The model file names no subsystems; reactions are grouped by the subsystem or pathway that their identifiers have in BiGG, VMH, KEGG or MetaCyc, so a group may be only a fragment of its pathway.

- H2O + NAD + 3-Methylsalicylaldehyde <=> NADH + 2 H+ + 3-Methylsalicylate in the cytosol_0. rxn04723 (EC 1.2.1.-), encoded by fig|1235835.3.peg.1657 or RefSeq.1235835.3.ASTA01000031.CDS.268781.269860.rev.
- NAD + (2-Naphthyl)methanol <=> NADH + H+ + 2-Naphthaldehyde in the cytosol_0. 2 naphthylmethanol NAD oxidoreductase (EC 1.1.1.1), encoded by fig|1235835.3.peg.2758 or fig|1235835.3.peg.213.
- H2O + NAD + 2-Naphthaldehyde <=> NADH + 2 H+ + 2-Naphthoic acid in the cytosol_0. rxn04737 (EC 1.2.1.-), encoded by fig|1235835.3.peg.1657 or RefSeq.1235835.3.ASTA01000031.CDS.268781.269860.rev.
- H2O + NAD + Salicylaldehyde <=> NADH + 2 H+ + SALC in the cytosol_0. salicylaldehyde:NAD+ oxidoreductase (EC 1.2.1.-, 1.2.1.65), encoded by fig|1235835.3.peg.1657 or RefSeq.1235835.3.ASTA01000031.CDS.268781.269860.rev.
- NAD + 1-Naphthalenemethanol <=> NADH + H+ + 1-Naphthaldehyde in the cytosol_0. 1 hydroxymethylnaphthalene NAD oxidoreductase (EC 1.1.1.1), encoded by fig|1235835.3.peg.2758 or fig|1235835.3.peg.213.
- H2O + NAD + 1-Naphthaldehyde <=> NADH + 2 H+ + 1-Naphthoic acid in the cytosol_0. rxn04727 (EC 1.2.1.-), encoded by fig|1235835.3.peg.1657 or RefSeq.1235835.3.ASTA01000031.CDS.268781.269860.rev.
- H2O + NAD + 4-Hydroxymethylsalicylaldehyde <=> NADH + 2 H+ + 4-Hydroxymethylsalicylate in the cytosol_0. rxn04744 (EC 1.2.1.-), encoded by fig|1235835.3.peg.1657 or RefSeq.1235835.3.ASTA01000031.CDS.268781.269860.rev.